Nitrogen cycle - Setaria italica (foxtail millet)
KEGG pathway sita01310
Organism: Setaria italica (foxtail millet) (Eukaryotes > Plants > Monocots > Grass family)
Projected from a reference pathway through KEGG orthologs, so not all of it need apply to this organism.
Class: Pathway map

Assimilatory nitrate reduction, nitrate => ammonia (module M00531, complete in this genome)
1) Nitrate => Nitrite. Nitrite + NAD+ + H2O <=> Nitrate + NADH + H+ (R00794, EC 1.7.1.1, 1.7.1.2). Catalysed by nitrate reductase (NAD(P)H): 101754380, 101760744. Alternatively: Nitrite + NADP+ + H2O <=> Nitrate + NADPH + H+ (R00796, EC 1.7.1.2, 1.7.1.3). Catalysed by nitrate reductase (NAD(P)H): 101754380, 101760744.
2) Nitrite => Ammonia. Ammonia + 2 H2O + 6 Oxidized ferredoxin <=> Nitrite + 6 Reduced ferredoxin + 6 H+ (R00790, EC 1.7.7.1). Catalysed by ferredoxin-nitrite reductase: 101777206.

Modules complete in this genome
  Assimilatory nitrate reduction, nitrate => ammonia (M00531)
